One subsystem of SRR9220399.asm1 (Gibbons-Lab/2021_microbiome_course_data), a genome-scale metabolic model of an organism or community that the file does not name: 44 reactions and 20 genes.
The model file names no subsystems; reactions are grouped by the subsystem or pathway that their identifiers have in BiGG, VMH, KEGG or MetaCyc, so a group may be only a fragment of its pathway.

1. 2 methylbutanal dehydrogenase acid forming
   2 methylbutyraldehyde + H2O + NAD+ <=> 2 methyl butanoic acid + 2 H+ + NADH  (cytosol)

2. Acetolactate synthase, EC 2.2.1.6
   (S)-2-Acetolactate + Thiamine diphosphate <=> Hydroxy ethyl Thiamin diphosphate + Pyruvate  (cytosol)
   Genes: k141_103_5

3. O3-Acetyl-L-serine acetate-lyase (adding hydrogen sulfide)
   O-Acetyl-L-serine + Reduced thioredoxin + Thiosulfate => Acetate + L-Cysteine + Sulfite + Oxidized thioredoxin + H+  (cytosol)
   Genes: k141_58_11

4. Aspartate transaminase
   2-Oxoglutarate + L-Cysteine => L-Glutamate + Mercaptopyruvate  (cytosol)
   Genes: k141_186_86

5. Aminopeptidase
   Ala L glu L + H2O <=> L-Alanine + L-Glutamate  (cytosol)
   Genes: k141_186_8

6. L-alanine dehydrogenase, EC 1.4.1.1
   L-Alanine + H2O + NAD+ => H+ + NADH + Ammonium + Pyruvate  (cytosol)
   Genes: k141_259_10
   Rhea 18405, 18406; KEGG R00396; MetaNetX MNXR95687

7. Aminopeptidase
   Ala-Gln + H2O <=> L-Alanine + L-Glutamine  (cytosol)
   Genes: k141_186_8

8. Aminopeptidase
   Ala L asp L + H2O <=> L-Alanine + L-Aspartate  (cytosol)
   Genes: k141_186_8

9. Aminopeptidase
   H2O + H+ + Met L ala L C8H16N2O3S <=> L-Alanine + L-Methionine  (cytosol)
   Genes: k141_186_8

10. Aminopeptidase
   Ala-L-Thr-L + H2O <=> L-Alanine + L-Threonine  (cytosol)
   Genes: k141_186_8

11. Aminopeptidase
   L-alanylglycine + H2O <=> L-Alanine + Glycine  (cytosol)
   Genes: k141_186_8

12. Aminopeptidase
   Ala-Leu + H2O <=> L-Alanine + L-Leucine  (cytosol)
   Genes: k141_186_8

13. Aminopeptidase
   Ala-His + H2O <=> L-Alanine + L-Histidine  (cytosol)
   Genes: k141_186_8

14. Gly-Leu aminopeptidase
   Gly-Leu + H2O <=> Glycine + L-Leucine + H+  (cytosol)
   Genes: k141_186_8

15. Aminopeptidase
   Gly asn L + H2O <=> L-Asparagine + Glycine  (cytosol)
   Genes: k141_186_8

16. Aminopeptidase
   Gly asp L + H2O <=> L-Aspartate + Glycine  (cytosol)
   Genes: k141_186_8

17. Aminopeptidase
   Gly-Gln + H2O <=> L-Glutamine + Glycine  (cytosol)
   Genes: k141_186_8

18. Carbamoyl-phosphate synthase (glutamine-hydrolysing)
   2 ATP + L-Glutamine + H2O + Bicarbonate => 2 ADP + Carbamoyl phosphate + L-Glutamate + 2 H+ + Phosphate  (cytosol)
   Genes: k141_169_98 and k141_169_99

19. Ornithine carbamoyltransferase
   Carbamoyl phosphate + Ornithine <=> L-Citrulline + H+ + Phosphate  (cytosol)
   Genes: k141_90_20

20. Aminopeptidase
   Gly glu L + H2O <=> L-Glutamate + Glycine  (cytosol)
   Genes: k141_186_8

21. Aminopeptidase
   Gly-Met + H2O <=> Glycine + L-Methionine  (cytosol)
   Genes: k141_186_8

22. Gly-Cys aminopeptidase
   Gly-Cys + H2O <=> L-Cysteine + Glycine + H+  (cytosol)
   Genes: k141_186_8

23. Gly-Phe aminopeptidase
   Gly-Phe + H2O <=> Glycine + L-Phenylalanine + H+  (cytosol)
   Genes: k141_186_8

24. Gly-Try aminopeptidase
   Gly-Tyr + H2O <=> Glycine + L-Tyrosine + H+  (cytosol)
   Genes: k141_186_8

25. Threonine phosphotransferase
   O-Phospho-L-serine + L-Threonine => L-Serine + L-Threonine O-3-phosphate  (cytosol)
   Genes: k141_34_29
   MetaNetX MNXR104600

26. Aminopeptidase
   Gly pro L C7H12N2O3 + H2O => Glycine + H+ + L-Proline  (cytosol)
   Genes: k141_186_8

27. Proline oxidase (L-proline, NADP), EC 1.5.1.2
   NADP+ + L-Proline => 1-Pyrroline-5-carboxylate + 2 H+ + NADPH  (cytosol)
   Genes: k141_30_22
   Rhea 14109, 14110; KEGG R01251; MetaNetX MNXR102302

28. Aminopeptidase
   H2O + Proline-histidine-glutamine tripeptide => L-Glutamate + L-Histidine + L-Proline  (cytosol)
   Genes: k141_186_8

29. Aminopeptidase
   H2O + Lysine-glutamine-glycine tripeptide => L-Glutamate + Glycine + L-Lysine  (cytosol)
   Genes: k141_186_8

30. Aminopeptidase
   Glycine-glycine-glutamine tripeptide + H2O => L-Glutamine + 2 Glycine  (cytosol)
   Genes: k141_186_8

31. Aminopeptidase
   H2O + Serine-glutamine-glycine tripeptide => L-Glutamate + Glycine + L-Serine  (cytosol)
   Genes: k141_186_8

32. Aspartate-semialdehyde dehydrogenase
   4-Phospho-L-aspartate + NADPH + H+ <=> L-Aspartate 4-semialdehyde + NADP+ + Phosphate  (cytosol)
   Genes: k141_186_57

33. Cystathionine gamma-lyase
   O-Acetyl-L-serine + L-Homocysteine => Acetate + L-Cystathionine + H+  (cytosol)
   Genes: k141_121_29

34. 3-dehydroquinate synthase
   2-Dehydro-3-deoxy-D-arabino-heptonate 7-phosphate => 3-Dehydroquinate + Phosphate  (cytosol)
   Genes: k141_34_39

35. Homocitrate synthase
   Acetyl-CoA + 2-Oxoglutarate + H2O + 2 H+ => CoA + 2 Hydroxybutane 1 2 4 tricarboxylate C7H7O7  (cytosol)
   Genes: k141_169_141
   MetaNetX MNXR100572

36. L-Histidinol NAD oxidoreductase
   L-Histidinol + NAD+ => H+ + L-Histidinal + NADH  (cytosol)
   Genes: k141_170_11

37. L-Histidinal NAD oxidoreductase
   H2O + L-Histidinal + NAD+ => 2 H+ + L-Histidine + NADH  (cytosol)
   Genes: k141_170_11

38. 5-methyltetrahydropteroyltriglutamate methyltransferase
   S-Adenosyl-L-homocysteine + H+ + 5 Methyltetrahydropteroyltri L glutamate C25H36N8O12 <=> S-Adenosyl-L-methionine + Tetrahydropteroyltri L glutamate C24H34N8O12  (cytosol)
   Genes: k141_103_61

39. Phosphoribosyl-ATP pyrophosphatase
   H2O + 1-(5-Phosphoribosyl)-ATP => Diphosphate + 1-(5-Phosphoribosyl)-AMP + H+  (cytosol)
   Genes: k141_170_5

40. 3-phosphoshikimate 1-carboxyvinyltransferase
   Phosphoenolpyruvate + Shikimate 5-phosphate <=> 5-O-(1-Carboxyvinyl)-3-phosphoshikimate + Phosphate  (cytosol)
   Genes: k141_42_91

41. 2 oxobutanoyl coa phosphotransacetylation
   2-Methylbutanoyl-CoA + Phosphate => 2 methylbutanoyl p + CoA  (cytosol)
   Genes: k141_186_79

42. 2 methylbutanoyl p acyl kinase
   2 methylbutanoyl p + ADP => 2 methyl butanoic acid + ATP  (cytosol)
   Genes: k141_186_80

43. PUTA3, EC 1.2.1.88, 1.5.1.12
   L-Glutamate 5-semialdehyde + H2O + NAD+ => L-Glutamate + 2 H+ + NADH  (cytosol)
   Genes: k141_30_22
   Rhea 30235, 30236; KEGG R00245; MetaNetX MNXR103352

44. Phosphoserine:homoserine phosphotransferase
   L-Homoserine + O-Phospho-L-serine => O-Phospho-L-homoserine + L-Serine  (cytosol)
   Genes: k141_34_29
   MetaNetX MNXR104599

Subsystem: Amino Acid Metabolism